Pathway: Metabolic pathways - Streptomyces noursei ATCC 11455 (part 8 of 10)
KEGG pathway snr01100
Organism: Streptomyces noursei ATCC 11455 (Prokaryotes > Bacteria > Actinomycetota > Streptomyces)
Derived from the reference map by orthology, which does not show that the pathway is active here.

Further reactions
* P1,P4-Bis(5'-adenosyl)tetraphosphate <=> ADP. ADP + ATP <=> Orthophosphate + P1,P4-Bis(5'-adenosyl)tetraphosphate (R00126, EC 2.7.7.53). Catalysed by ATP adenylyltransferase: SNOUR_32795.
* ATP <=> 3',5'-Cyclic AMP. ATP <=> 3',5'-Cyclic AMP + Diphosphate (R00089, EC 4.6.1.1). Catalysed by adenylate cyclase: cya; adenylate cyclase, class 2: SNOUR_05600, SNOUR_27805.
* 3',5'-Cyclic AMP <=> AMP. 3',5'-Cyclic AMP + H2O <=> AMP (R00191, EC 3.1.4.53). Catalysed by 3',5'-cyclic-AMP phosphodiesterase: SNOUR_37505.
* dATP <=> dADP. dATP + Pyruvate <=> dADP + Phosphoenolpyruvate (R01138, EC 2.7.1.40). Catalysed by pyruvate kinase: SNOUR_14530, SNOUR_30335.
* dADP <=> dAMP. ATP + dAMP <=> ADP + dADP (R01547, EC 2.7.4.3). Catalysed by adenylate kinase: adk.
* dAMP <=> Deoxyadenosine. dAMP + H2O <=> Deoxyadenosine + Orthophosphate (R02088, EC 3.1.3.5). Catalysed by 5'-nucleotidase: SNOUR_18300, SNOUR_32615; 5'-nucleotidase: nagD.
* Deoxyadenosine <=> Deoxyinosine. Deoxyadenosine + H2O <=> Deoxyinosine + Ammonia (R02556, EC 3.5.4.4). Catalysed by adenosine deaminase: SNOUR_08045, SNOUR_16765, SNOUR_23160, SNOUR_35790.
* Deoxyadenosine <=> Adenine. Deoxyadenosine + Orthophosphate <=> Adenine + 2-Deoxy-D-ribose 1-phosphate (R02557, EC 2.4.2.1). Catalysed by purine-nucleoside phosphorylase: punA.
* Methanesulfonic acid <=> Sulfite. Methanesulfonic acid + Reduced FMN + Oxygen <=> FMN + Sulfite + H2O + Formaldehyde (R10206, EC 1.14.14.34, 1.14.14.5). Catalysed by FMN reductase: SNOUR_09555; alkanesulfonate monooxygenase: ssuD1 (SNOUR_08035), SNOUR_32260.
* Cob(I)yrinate a,c diamide <=> Adenosyl cobyrinate a,c diamide. Cob(I)yrinate a,c diamide + ATP <=> Adenosyl cobyrinate a,c diamide + Triphosphate (R05220, EC 2.5.1.17). Catalysed by cob(I)alamin adenosyltransferase: SNOUR_14715; cob(I)alamin adenosyltransferase: SNOUR_30940.
* 1-(5'-Phosphoribosyl)-5-amino-4-imidazolecarboxamide <=> 5-Amino-4-imidazolecarboxyamide. 1-(5'-Phosphoribosyl)-5-amino-4-imidazolecarboxamide + Diphosphate <=> 5-Amino-4-imidazolecarboxyamide + 5-Phospho-alpha-D-ribose 1-diphosphate (R04378, EC 2.4.2.7). Catalysed by adenine phosphoribosyltransferase: apt.
* Inosine <=> Hypoxanthine. Inosine + H2O <=> Hypoxanthine + D-Ribose (R01770, EC 3.2.2.2). Catalysed by inosine/uridine nucleosidase: SNOUR_06775.
* Hypoxanthine <=> Adenine. Adenine + H2O <=> Hypoxanthine + Ammonia (R01244, EC 3.5.4.2). Catalysed by adenine deaminase: SNOUR_27995.
* Hypoxanthine <=> Deoxyinosine. Deoxyinosine + Orthophosphate <=> Hypoxanthine + 2-Deoxy-D-ribose 1-phosphate (R02748, EC 2.4.2.1). Catalysed by purine-nucleoside phosphorylase: punA.
* IMP <=> Hypoxanthine. IMP + Diphosphate <=> Hypoxanthine + 5-Phospho-alpha-D-ribose 1-diphosphate (R01132, EC 2.4.2.8). Catalysed by hypoxanthine phosphoribosyltransferase: hpt.
* IMP <=> GMP. IMP + Ammonia + NADP+ <=> GMP + NADPH + H+ (R01134, EC 1.7.1.7). Catalysed by GMP reductase: guaB1 (SNOUR_33135).
* Dimethylallyl diphosphate <=> tRNA containing 6-isopentenyladenosine. Dimethylallyl diphosphate + tRNA adenine <=> Diphosphate + tRNA containing 6-isopentenyladenosine (R01122, EC 2.5.1.75). Catalysed by tRNA dimethylallyltransferase: miaA (SNOUR_12830).
* 3-Methyl-2-oxobutanoic acid <=> L-Valine. L-Valine + Pyruvate <=> 3-Methyl-2-oxobutanoic acid + L-Alanine (R01215, EC 2.6.1.66). Catalysed by alanine-synthesizing transaminase: SNOUR_08395, SNOUR_16380.
* 3-Methyl-2-oxobutanoic acid <=> L-Valine. L-Valine + H2O + NAD+ <=> 3-Methyl-2-oxobutanoic acid + Ammonia + NADH + H+ (R01434, EC 1.4.1.23). Catalysed by valine dehydrogenase (NAD+): vdh (SNOUR_22285).
* 3-Methyl-2-oxobutanoic acid <=> [Dihydrolipoyllysine-residue (2-methylpropanoyl)transferase] S-(2-methylpropanoyl)dihydrolipoyllysine. 3-Methyl-2-oxobutanoic acid + Enzyme N6-(lipoyl)lysine <=> [Dihydrolipoyllysine-residue (2-methylpropanoyl)transferase] S-(2-methylpropanoyl)dihydrolipoyllysine + CO2 (R01701, EC 1.2.4.4). Catalysed by 2-oxoisovalerate dehydrogenase E1 component subunit alpha: SNOUR_21515, SNOUR_21585; 2-oxoisovalerate dehydrogenase E1 component subunit beta: bkdB, pdhB.
* 2-Oxobutanoate <=> 2-(alpha-Hydroxypropyl)thiamine diphosphate. 2-Oxobutanoate + Thiamin diphosphate <=> 2-(alpha-Hydroxypropyl)thiamine diphosphate + CO2 (R10996, EC 1.2.4.4). Catalysed by 2-oxoisovalerate dehydrogenase E1 component subunit alpha: SNOUR_21515, SNOUR_21585; 2-oxoisovalerate dehydrogenase E1 component subunit beta: bkdB, pdhB.
* 2-(alpha-Hydroxypropyl)thiamine diphosphate <=> Enzyme N6-(S-propyldihydrolipoyl)lysine. 2-(alpha-Hydroxypropyl)thiamine diphosphate + Enzyme N6-(lipoyl)lysine <=> Enzyme N6-(S-propyldihydrolipoyl)lysine + Thiamin diphosphate (R10997, EC 1.2.4.4). Catalysed by 2-oxoisovalerate dehydrogenase E1 component subunit alpha: SNOUR_21515, SNOUR_21585; 2-oxoisovalerate dehydrogenase E1 component subunit beta: bkdB, pdhB.
* (S)-3-Methyl-2-oxopentanoic acid <=> [Dihydrolipoyllysine-residue (2-methylpropanoyl)transferase] S-(2-methylbutanoyl)dihydrolipoyllysine. (S)-3-Methyl-2-oxopentanoic acid + Enzyme N6-(lipoyl)lysine <=> [Dihydrolipoyllysine-residue (2-methylpropanoyl)transferase] S-(2-methylbutanoyl)dihydrolipoyllysine + CO2 (R04225, EC 1.2.4.4). Catalysed by 2-oxoisovalerate dehydrogenase E1 component subunit alpha: SNOUR_21515, SNOUR_21585; 2-oxoisovalerate dehydrogenase E1 component subunit beta: bkdB, pdhB.
* (S)-2-Methylbutanoyl-CoA <=> [Dihydrolipoyllysine-residue (2-methylpropanoyl)transferase] S-(2-methylbutanoyl)dihydrolipoyllysine. (S)-2-Methylbutanoyl-CoA + Enzyme N6-(dihydrolipoyl)lysine <=> CoA + [Dihydrolipoyllysine-residue (2-methylpropanoyl)transferase] S-(2-methylbutanoyl)dihydrolipoyllysine (R03174, EC 2.3.1.168). Catalysed by 2-oxoisovalerate dehydrogenase E2 component (dihydrolipoyl transacylase): SNOUR_21525, SNOUR_21595.
* alpha-D-Glucose <=> D-Fructose (R00878, EC 5.3.1.5). Catalysed by xylose isomerase: xylA (SNOUR_42135).
* D-Fructose <=> D-Fructose 6-phosphate. ATP + D-Fructose <=> ADP + D-Fructose 6-phosphate (R00760, EC 2.7.1.4). Catalysed by fructokinase: SNOUR_30590.
* D-Fructose 1-phosphate <=> Glycerone phosphate. D-Fructose 1-phosphate <=> Glycerone phosphate + D-Glyceraldehyde (R02568, EC 4.1.2.13). Catalysed by fructose-bisphosphate aldolase, class II: SNOUR_09120, fba.
* D-Fructose 1-phosphate <=> D-Fructose 1,6-bisphosphate. ATP + D-Fructose 1-phosphate <=> ADP + D-Fructose 1,6-bisphosphate (R13203, EC 2.7.1.56). Catalysed by 1-phosphofructokinase: SNOUR_24275.
* D-Fructose <=> D-Fructose 1-phosphate. Protein N(pi)-phospho-L-histidine + D-Fructose <=> Protein histidine + D-Fructose 1-phosphate (R03232, EC 2.7.1.202). Catalysed by fructose PTS system EIIBC or EIIC component: SNOUR_24280.
* alpha-D-Glucose <=> beta-D-Glucose (R01602, EC 5.1.3.3). Catalysed by aldose 1-epimerase: SNOUR_22100.
* beta-D-Glucose <=> beta-D-Glucose 6-phosphate. ATP + beta-D-Glucose <=> ADP + beta-D-Glucose 6-phosphate (R01600, EC 2.7.1.2). Catalysed by glucokinase: SNOUR_11000, SNOUR_18075, glkA, SNOUR_33410.
* beta-D-Glucose <=> beta-D-Glucose 6-phosphate. Polyphosphate + beta-D-Glucose <=> Polyphosphate + beta-D-Glucose 6-phosphate (R02187, EC 2.7.1.63). Catalysed by polyphosphate glucokinase: SNOUR_16060.
* alpha-D-Glucose 6-phosphate <=> alpha-D-Glucose. Protein N(pi)-phospho-L-histidine + D-Glucose <=> Protein histidine + alpha-D-Glucose 6-phosphate (R02738, EC 2.7.1.199). Catalysed by sugar PTS system EIIA component: SNOUR_34355.
* CTP <=> CMP. CTP + H2O <=> CMP + Diphosphate (R00515, EC 3.6.1.-). Catalysed by nucleoside triphosphate pyrophosphatase: SNOUR_16645.
* CMP <=> Cytidine. CMP + H2O <=> Cytidine + Orthophosphate (R00511, EC 3.1.3.5). Catalysed by 5'-nucleotidase: SNOUR_18300, SNOUR_32615; 5'-nucleotidase: nagD.
* Cytidine <=> Uridine. Cytidine + H2O <=> Uridine + Ammonia (R01878, EC 3.5.4.5). Catalysed by cytidine deaminase: SNOUR_16815.
* Uridine <=> Uracil. Uridine + H2O <=> Uracil + D-Ribose (R01080, EC 3.2.2.3). Catalysed by inosine/uridine nucleosidase: SNOUR_06775.
* Uracil <=> Cytosine. Cytosine + H2O <=> Uracil + Ammonia (R00974, EC 3.5.4.1). Catalysed by cytosine/creatinine deaminase: SNOUR_23125; cytosine/creatinine deaminase: SNOUR_22730.
* CMP <=> Cytidine. ATP + Cytidine <=> ADP + CMP (R00513, EC 2.7.1.48). Catalysed by uridine kinase: SNOUR_16725.
* CMP <=> Cytidine. UTP + Cytidine <=> UDP + CMP (R00516). Catalysed by uridine kinase: SNOUR_16725.
* CMP <=> Cytidine. GTP + Cytidine <=> GDP + CMP (R00517, EC 2.7.1.48). Catalysed by uridine kinase: SNOUR_16725.
* CMP <=> Cytidine. dATP + Cytidine <=> dADP + CMP (R01548). Catalysed by uridine kinase: SNOUR_16725.
* CMP <=> Cytidine. dGTP + Cytidine <=> dGDP + CMP (R02091). Catalysed by uridine kinase: SNOUR_16725.
* CMP <=> Cytidine. dCTP + Cytidine <=> dCDP + CMP (R02371). Catalysed by uridine kinase: SNOUR_16725.
* CMP <=> Cytidine. dUTP + Cytidine <=> dUDP + CMP (R02372). Catalysed by uridine kinase: SNOUR_16725.
* CDP <=> CMP. ATP + CMP <=> ADP + CDP (R00512, EC 2.7.4.25). Catalysed by CMP/dCMP kinase: cmk (SNOUR_31500).
* dCTP <=> dUTP. dCTP + H2O <=> dUTP + Ammonia (R02325, EC 3.5.4.13). Catalysed by dCTP deaminase: dcd (SNOUR_22000).
* dUDP <=> dUMP. ATP + dUMP <=> ADP + dUDP (R02098, EC 2.7.4.9). Catalysed by dTMP kinase: SNOUR_19455.
* D-Proline <=> 1-Pyrroline-2-carboxylate. D-Proline + Oxygen <=> 1-Pyrroline-2-carboxylate + Hydrogen peroxide (R02894, EC 1.4.3.3). Catalysed by D-amino-acid oxidase: SNOUR_08980.
* L-Serine <=> D-Serine (R00589, EC 5.1.1.10). Catalysed by amino-acid racemase: SNOUR_37935.
* L-Serine <=> Dehydroalanine. L-Serine <=> Dehydroalanine + H2O (R00590, EC 4.3.1.17). Catalysed by L-serine dehydratase: sdaA.
* L-Serine <=> L-Cysteine. L-Serine + Hydrogen sulfide <=> L-Cysteine + H2O (R00891, EC 4.2.1.22). Catalysed by cystathionine beta-synthase: cbs.
* L-Serine <=> 5,10-Methylenetetrahydromethanopterin. L-Serine + 5,6,7,8-Tetrahydromethanopterin <=> 5,10-Methylenetetrahydromethanopterin + Glycine + H2O (R09099, EC 2.1.2.1). Catalysed by glycine hydroxymethyltransferase: SNOUR_14315, SNOUR_14790, SNOUR_17020, SNOUR_40705.
* D-Glycerate <=> 2-Hydroxy-3-oxopropanoate. D-Glycerate + NAD+ <=> 2-Hydroxy-3-oxopropanoate + NADH + H+ (R01745, EC 1.1.1.60). Catalysed by 2-hydroxy-3-oxopropionate reductase: SNOUR_05485, SNOUR_11190.
* D-Glycerate <=> 2-Hydroxy-3-oxopropanoate. D-Glycerate + NADP+ <=> 2-Hydroxy-3-oxopropanoate + NADPH + H+ (R01747, EC 1.1.1.60). Catalysed by 2-hydroxy-3-oxopropionate reductase: SNOUR_05485, SNOUR_11190.
* Chitin <=> N-Acetyl-D-glucosamine. Chitin + H2O <=> N-Acetyl-D-glucosamine + Chitin (R01206, EC 3.2.1.14). Catalysed by chitinase: SNOUR_01990, SNOUR_04375, chiC (SNOUR_06640), SNOUR_16335.
* Chitosan <=> D-Glucosaminide. Chitosan + H2O <=> D-Glucosaminide + Chitosan (R02833, EC 3.2.1.132). Catalysed by chitosanase: csn (SNOUR_11140), SNOUR_24450.
* Chitin <=> Chitobiose. Chitin + H2O <=> Chitobiose + Chitin (R02334, EC 3.2.1.14). Catalysed by chitinase: SNOUR_01990, SNOUR_04375, chiC, SNOUR_16335.
* Chitobiose <=> N-Acetyl-D-glucosamine. Chitobiose + H2O <=> 2 N-Acetyl-D-glucosamine (R00022, EC 3.2.1.52). Catalysed by beta-N-acetylhexosaminidase: SNOUR_15310, SNOUR_26595; hexosaminidase: SNOUR_16935, SNOUR_25780, SNOUR_26445.
* Uroporphyrinogen I <=> Coproporphyrinogen I. Uroporphyrinogen I <=> Coproporphyrinogen I + 4 CO2 (R04972, EC 4.1.1.37). Catalysed by uroporphyrinogen decarboxylase: hemE.
* Protoporphyrin <=> Magnesium protoporphyrin. ATP + Protoporphyrin + Magnesium cation + H2O <=> ADP + Orthophosphate + Magnesium protoporphyrin + 2 H+ (R03877, EC 6.6.1.1). Catalysed by magnesium chelatase subunit D: chlI (SNOUR_30945).
* Heme <=> Heme O. Heme + H2O + trans,trans-Farnesyl diphosphate <=> Heme O + Diphosphate (R07411, EC 2.5.1.141). Catalysed by heme o synthase: ctaB (SNOUR_30710).
* Heme O <=> Heme A. Heme O + H2O + 2 Acceptor <=> Heme A + 2 Reduced acceptor (R07412, EC 1.17.99.9). Catalysed by heme a synthase: SNOUR_30725.
* Heme <=> Biliverdin. Heme + 6 Reduced ferredoxin + 3 Oxygen + 6 H+ <=> Biliverdin + Fe2+ + CO + 6 Oxidized ferredoxin + 3 H2O (R11579, EC 1.14.15.20). Catalysed by heme oxygenase (biliverdin-producing, ferredoxin): SNOUR_29125.
* Hydroxyproline <=> L-1-Pyrroline-3-hydroxy-5-carboxylate. Hydroxyproline + NAD+ <=> L-1-Pyrroline-3-hydroxy-5-carboxylate + NADH + H+ (R03291, EC 1.5.1.2). Catalysed by pyrroline-5-carboxylate reductase: SNOUR_18750, SNOUR_38085.
* Hydroxyproline <=> L-1-Pyrroline-3-hydroxy-5-carboxylate. Hydroxyproline + NADP+ <=> L-1-Pyrroline-3-hydroxy-5-carboxylate + NADPH + H+ (R03293, EC 1.5.1.2). Catalysed by pyrroline-5-carboxylate reductase: SNOUR_18750, SNOUR_38085.
* L-Proline <=> D-Proline (R01255, EC 5.1.1.4). Catalysed by proline racemase: SNOUR_06175, SNOUR_36775.
* UMP <=> UTP. UTP + H2O <=> UMP + Diphosphate (R00662, EC 3.6.1.-). Catalysed by nucleoside triphosphate pyrophosphatase: SNOUR_16645.
* UMP <=> Uridine. UMP + H2O <=> Uridine + Orthophosphate (R00963, EC 3.1.3.5). Catalysed by 5'-nucleotidase: SNOUR_18300, SNOUR_32615; 5'-nucleotidase: nagD.
* UMP <=> Uracil. UMP + Diphosphate <=> Uracil + 5-Phospho-alpha-D-ribose 1-diphosphate (R00966, EC 2.4.2.9). Catalysed by uracil phosphoribosyltransferase: upp (SNOUR_20060); pyrimidine operon attenuation protein / uracil phosphoribosyltransferase: pyrR (SNOUR_33025).
* UMP <=> Uridine. UTP + Uridine <=> UDP + UMP (R00967). Catalysed by uridine kinase: SNOUR_16725.
* UMP <=> Uridine. GTP + Uridine <=> GDP + UMP (R00968, EC 2.7.1.48). Catalysed by uridine kinase: SNOUR_16725.
* UMP <=> Uridine. ITP + Uridine <=> IDP + UMP (R00970). Catalysed by uridine kinase: SNOUR_16725.
* UMP <=> Uridine. dGTP + Uridine <=> dGDP + UMP (R01880). Catalysed by uridine kinase: SNOUR_16725.
* UMP <=> Uridine. dTTP + Uridine <=> dTDP + UMP (R02097). Catalysed by uridine kinase: SNOUR_16725.
* UMP <=> Uridine. dCTP + Uridine <=> dCDP + UMP (R02327). Catalysed by uridine kinase: SNOUR_16725.
* UMP <=> Uridine. dUTP + Uridine <=> dUDP + UMP (R02332). Catalysed by uridine kinase: SNOUR_16725.
* Thiamin diphosphate <=> Thiamin monophosphate. Thiamin diphosphate + H2O <=> Thiamin monophosphate + Orthophosphate (R00615, EC 3.6.1.15, 3.6.1.-). Catalysed by nucleoside-triphosphatase: SNOUR_07300; ribosome biogenesis GTPase / thiamine phosphate phosphatase: rsgA, SNOUR_15415.
* Thiamin diphosphate <=> Thiamin triphosphate. Thiamin diphosphate + ADP <=> Thiamin triphosphate + AMP (R11319, EC 2.7.4.3). Catalysed by adenylate kinase: adk.
* 1-Phosphatidyl-D-myo-inositol <=> Inositol 1-phosphate. 1-Phosphatidyl-D-myo-inositol + H2O <=> Inositol 1-phosphate + 1,2-Diacyl-sn-glycerol (R03332, EC 3.1.4.3, 4.6.1.13). Catalysed by phospholipase C: SNOUR_04890, plcN (SNOUR_11510), SNOUR_14125, SNOUR_22720; 1-phosphatidylinositol phosphodiesterase: SNOUR_08420.
* Inositol 1-phosphate <=> myo-Inositol. Inositol 1-phosphate + H2O <=> myo-Inositol + Orthophosphate (R01185, EC 3.1.3.25). Catalysed by myo-inositol-1(or 4)-monophosphatase: SNOUR_12380.
* myo-Inositol <=> 2,4,6/3,5-Pentahydroxycyclohexanone. myo-Inositol + NAD+ <=> 2,4,6/3,5-Pentahydroxycyclohexanone + NADH + H+ (R01183, EC 1.1.1.18). Catalysed by myo-inositol 2-dehydrogenase / D-chiro-inositol 1-dehydrogenase: SNOUR_26650, iolG (SNOUR_26680).
* 2,4,6/3,5-Pentahydroxycyclohexanone <=> 3D-3,5/4-Trihydroxycyclohexane-1,2-dione. 2,4,6/3,5-Pentahydroxycyclohexanone <=> 3D-3,5/4-Trihydroxycyclohexane-1,2-dione + H2O (R02782, EC 4.2.1.44). Catalysed by inosose dehydratase: SNOUR_26685.
* 3D-3,5/4-Trihydroxycyclohexane-1,2-dione <=> 5-Deoxy-D-glucuronate. 3D-3,5/4-Trihydroxycyclohexane-1,2-dione + H2O <=> 5-Deoxy-D-glucuronate (R08603, EC 3.7.1.22). Catalysed by 3D-(3,5/4)-trihydroxycyclohexane-1,2-dione acylhydrolase (decyclizing): SNOUR_26705.
* 5-Deoxy-D-glucuronate <=> 2-Deoxy-5-keto-D-gluconic acid (R08503, EC 5.3.1.30). Catalysed by 5-deoxy-glucuronate isomerase: SNOUR_26700.
* 1-Phosphatidyl-D-myo-inositol <=> Phosphatidyl-myo-inositol monomannoside. GDP-D-mannose + 1-Phosphatidyl-D-myo-inositol <=> GDP + Phosphatidyl-myo-inositol monomannoside (R12038, EC 2.4.1.345). Catalysed by phosphatidyl-myo-inositol alpha-mannosyltransferase: pimA (SNOUR_32830).
* Triacylated phosphatidyl-myo-inositol monomannoside <=> Triacylated phosphatidyl-myo-inositol dimannoside. GDP-D-mannose + Triacylated phosphatidyl-myo-inositol monomannoside <=> GDP + Triacylated phosphatidyl-myo-inositol dimannoside (R12041, EC 2.4.1.346). Catalysed by phosphatidyl-myo-inositol dimannoside synthase: SNOUR_13495, pimB (SNOUR_29695).
* Triacylated phosphatidyl-myo-inositol dimannoside <=> Triacylated phosphatidyl-myo-inositol trimannoside. GDP-D-mannose + Triacylated phosphatidyl-myo-inositol dimannoside <=> GDP + Triacylated phosphatidyl-myo-inositol trimannoside (R11994, EC 2.4.1.-). Catalysed by alpha-1,6-mannosyltransferase: SNOUR_34205.
* Phosphatidyl-myo-inositol monomannoside <=> Phosphatidyl-myo-inositol dimannoside. GDP-D-mannose + Phosphatidyl-myo-inositol monomannoside <=> GDP + Phosphatidyl-myo-inositol dimannoside (R12040, EC 2.4.1.346). Catalysed by phosphatidyl-myo-inositol dimannoside synthase: SNOUR_13495, pimB.
* Menaquinone <=> Menaquinol. Menaquinone + H+ + NADH <=> Menaquinol + NAD+ (R02964, EC 1.6.5.2). Catalysed by NAD(P)H dehydrogenase (quinone): SNOUR_19185; NAD(P)H dehydrogenase (quinone): SNOUR_09645.
* 4-Hydroxybenzoate <=> 4-Hydroxybenzaldehyde. 4-Hydroxybenzaldehyde + NAD+ + H2O <=> 4-Hydroxybenzoate + NADH + H+ (R01293, EC 1.2.1.28). Catalysed by benzaldehyde dehydrogenase (NAD): SNOUR_11925.
* 4-Hydroxybenzoate <=> 3,4-Dihydroxybenzoate. 4-Hydroxybenzoate + Oxygen + NADPH + H+ <=> 3,4-Dihydroxybenzoate + NADP+ + H2O (R01298, EC 1.14.13.2). Catalysed by p-hydroxybenzoate 3-monooxygenase: SNOUR_11565, SNOUR_33840.
* 2-Polyprenyl-6-methoxy-1,4-benzoquinone <=> 2-Polyprenyl-3-methyl-6-methoxy-1,4-benzoquinone. 2-Polyprenyl-6-methoxy-1,4-benzoquinone + S-Adenosyl-L-methionine <=> 2-Polyprenyl-3-methyl-6-methoxy-1,4-benzoquinone + S-Adenosyl-L-homocysteine (R08774). Catalysed by demethylmenaquinone methyltransferase / 2-methoxy-6-polyprenyl-1,4-benzoquinol methylase: ubiE.
* Links Ubiquinol and Ubiquinone. 2 Ubiquinol + Oxygen + 4 H+ <=> 2 Ubiquinone + 2 H2O + 4 H+ (R11325, EC 7.1.1.7). Catalysed by cytochrome bd ubiquinol oxidase subunit I: SNOUR_20655; cytochrome bd ubiquinol oxidase subunit II: cydB (SNOUR_20650).
* L-Homocysteine <=> L-Methionine. S-Methyl-L-methionine + L-Homocysteine <=> 2 L-Methionine (R11063, EC 2.1.1.10). Catalysed by homocysteine S-methyltransferase: SNOUR_08210.
* meso-2,6-Diaminoheptanedioate <=> UDP-N-acetylmuramoyl-L-alanyl-gamma-D-glutamyl-meso-2,6-diaminopimelate. ATP + UDP-N-acetylmuramoyl-L-alanyl-D-glutamate + meso-2,6-Diaminoheptanedioate <=> ADP + Orthophosphate + UDP-N-acetylmuramoyl-L-alanyl-gamma-D-glutamyl-meso-2,6-diaminopimelate (R02788, EC 6.3.2.13). Catalysed by UDP-N-acetylmuramoyl-L-alanyl-D-glutamate--2,6-diaminopimelate ligase: murE (SNOUR_29925).
* UDP-N-acetylmuramoyl-L-alanyl-gamma-D-glutamyl-meso-2,6-diaminopimelate <=> UDP-N-acetylmuramoyl-L-alanyl-D-glutamyl-6-carboxy-L-lysyl-D-alanyl-D-alanine. ATP + UDP-N-acetylmuramoyl-L-alanyl-gamma-D-glutamyl-meso-2,6-diaminopimelate + D-Alanyl-D-alanine <=> ADP + Orthophosphate + UDP-N-acetylmuramoyl-L-alanyl-D-glutamyl-6-carboxy-L-lysyl-D-alanyl-D-alanine (R04617, EC 6.3.2.10). Catalysed by UDP-N-acetylmuramoyl-tripeptide--D-alanyl-D-alanine ligase: murF (SNOUR_29930).
* UDP-N-acetylmuramoyl-L-alanyl-D-glutamyl-6-carboxy-L-lysyl-D-alanyl-D-alanine <=> Undecaprenyl-diphospho-N-acetylmuramoyl-L-alanyl-D-glutamyl-meso-2,6-diaminopimeloyl-D-alanyl-D-alanine. UDP-N-acetylmuramoyl-L-alanyl-D-glutamyl-6-carboxy-L-lysyl-D-alanyl-D-alanine + di-trans,poly-cis-Undecaprenyl phosphate <=> UMP + Undecaprenyl-diphospho-N-acetylmuramoyl-L-alanyl-D-glutamyl-meso-2,6-diaminopimeloyl-D-alanyl-D-alanine (R05630, EC 2.7.8.13). Catalysed by phospho-N-acetylmuramoyl-pentapeptide-transferase: mraY (SNOUR_29935).
* Undecaprenyl-diphospho-N-acetylmuramoyl-L-alanyl-D-glutamyl-meso-2,6-diaminopimeloyl-D-alanyl-D-alanine <=> Undecaprenyl-diphospho-N-acetylmuramoyl-(N-acetylglucosamine)-L-alanyl-D-glutamyl-meso-2,6-diaminopimeloyl-D-alanyl-D-alanine. Undecaprenyl-diphospho-N-acetylmuramoyl-L-alanyl-D-glutamyl-meso-2,6-diaminopimeloyl-D-alanyl-D-alanine + UDP-N-acetyl-alpha-D-glucosamine <=> Undecaprenyl-diphospho-N-acetylmuramoyl-(N-acetylglucosamine)-L-alanyl-D-glutamyl-meso-2,6-diaminopimeloyl-D-alanyl-D-alanine + UDP (R05032, EC 2.4.1.227). Catalysed by UDP-N-acetylglucosamine--N-acetylmuramyl-(pentapeptide) pyrophosphoryl-undecaprenol N-acetylglucosamine transferase: SNOUR_14565, murG (SNOUR_29950).
* Sucrose <=> D-Glucose + D-Fructose. Sucrose + H2O <=> D-Fructose + D-Glucose (R00801, EC 3.2.1.20). Catalysed by alpha-glucosidase: SNOUR_10670, SNOUR_29275, SNOUR_29295, SNOUR_34335.
* UDP-glucose <=> alpha,alpha'-Trehalose 6-phosphate. UDP-glucose + alpha-D-Glucose 6-phosphate <=> UDP + alpha,alpha'-Trehalose 6-phosphate (R02737, EC 2.4.1.15). Catalysed by trehalose 6-phosphate synthase: SNOUR_18045.
* alpha,alpha'-Trehalose 6-phosphate <=> alpha,alpha-Trehalose. alpha,alpha'-Trehalose 6-phosphate + H2O <=> alpha,alpha-Trehalose + Orthophosphate (R02778, EC 3.1.3.12). Catalysed by trehalose 6-phosphate phosphatase: SNOUR_18060.
* Cellobiose <=> D-Glucose. Cellobiose + H2O <=> 2 D-Glucose (R00306, EC 3.2.1.21). Catalysed by beta-glucosidase: SNOUR_06960, SNOUR_28235; beta-glucosidase: bglA.
* Cellulose <=> Cellodextrin. Cellulose + H2O <=> Cellulose + Cellodextrin (R11307, EC 3.2.1.4). Catalysed by endoglucanase: SNOUR_37440.
* Cellodextrin <=> Cellobiose. Cellodextrin + (n-2) H2O <=> (n-2) D-Glucose + Cellobiose (R02887, EC 3.2.1.21). Catalysed by beta-glucosidase: SNOUR_06960, SNOUR_28235; beta-glucosidase: bglA.
* Cellodextrin <=> Cellobiose (R11308, EC 3.2.1.4). Catalysed by endoglucanase: SNOUR_37440.
* beta-D-Glucoside <=> D-Glucose. beta-D-Glucoside + H2O <=> D-Glucose + ROH (R03527, EC 3.2.1.21). Catalysed by beta-glucosidase: SNOUR_06960, SNOUR_28235; beta-glucosidase: bglA.
* D-Glucuronolactone <=> D-Glucarate. D-Glucuronolactone + NAD+ + 2 H2O <=> D-Glucarate + NADH + H+ (R02957, EC 1.2.1.3). Catalysed by aldehyde dehydrogenase (NAD+): SNOUR_02060, SNOUR_03305, dhaS, yfmT, SNOUR_28660, SNOUR_31775.
* D-Glucarate <=> 5-Dehydro-4-deoxy-D-glucarate. D-Glucarate <=> 5-Dehydro-4-deoxy-D-glucarate + H2O (R02752, EC 4.2.1.40). Catalysed by glucarate dehydratase: gudD (SNOUR_27580).
* 5-Dehydro-4-deoxy-D-glucarate <=> 2,5-Dioxopentanoate. 5-Dehydro-4-deoxy-D-glucarate <=> 2,5-Dioxopentanoate + H2O + CO2 (R02279, EC 4.2.1.41). Catalysed by 5-dehydro-4-deoxyglucarate dehydratase: SNOUR_30835.
* 2,5-Dioxopentanoate <=> 2-Oxoglutarate. 2,5-Dioxopentanoate + NAD+ + H2O <=> 2-Oxoglutarate + NADH + H+ (R11768, EC 1.2.1.-). Catalysed by alpha-ketoglutaric semialdehyde dehydrogenase: SNOUR_36770.
* D-Glucarate <=> 2-Dehydro-3-deoxy-D-glucarate. D-Glucarate <=> 2-Dehydro-3-deoxy-D-glucarate + H2O (R08056, EC 4.2.1.40). Catalysed by glucarate dehydratase: gudD.
* O-Succinyl-L-homoserine <=> 2-Oxobutanoate. O-Succinyl-L-homoserine + H2O <=> 2-Oxobutanoate + Succinate + Ammonia (R00999, EC 2.5.1.48). Catalysed by cystathionine gamma-synthase: metB.
* O-Succinyl-L-homoserine <=> L-Homocysteine. O-Succinyl-L-homoserine + Hydrogen sulfide <=> L-Homocysteine + Succinate (R01288, EC 2.5.1.48). Catalysed by cystathionine gamma-synthase: metB.
* Indole-3-acetaldehyde <=> Indole-3-acetate. Indole-3-acetaldehyde + NAD+ + H2O <=> Indole-3-acetate + NADH + H+ (R02678, EC 1.2.1.3). Catalysed by aldehyde dehydrogenase (NAD+): SNOUR_02060, SNOUR_03305, dhaS, yfmT, SNOUR_28660, SNOUR_31775.
* (Indol-3-yl)acetamide <=> Indole-3-acetate. (Indol-3-yl)acetamide + H2O <=> Indole-3-acetate + Ammonia (R03096, EC 3.5.1.4). Catalysed by amidase: amiA2, SNOUR_31815, SNOUR_36665, SNOUR_38720, bam.
* L-Formylkynurenine <=> Formylanthranilate. L-Formylkynurenine + H2O <=> Formylanthranilate + L-Alanine (R03936, EC 3.7.1.3). Catalysed by kynureninase: SNOUR_22130.
* Anthranilate <=> L-Kynurenine. L-Kynurenine + H2O <=> Anthranilate + L-Alanine (R00987, EC 3.7.1.3). Catalysed by kynureninase: SNOUR_22130.
* 3-Hydroxyanthranilate <=> Cinnavalininate. 2 3-Hydroxyanthranilate + 4 Oxygen <=> Cinnavalininate + 2 Superoxide + 2 Hydrogen peroxide + 2 H+ (R02670, EC 1.11.1.21, 1.11.1.6). Catalysed by catalase: katA (SNOUR_11200), bca (SNOUR_15440); catalase-peroxidase: katG.
* Nicotinate D-ribonucleotide <=> Nicotinate. Nicotinate D-ribonucleotide + Diphosphate + ADP + Orthophosphate <=> Nicotinate + 5-Phospho-alpha-D-ribose 1-diphosphate + ATP + H2O + H+ (R01724, EC 6.3.4.21). Catalysed by nicotinate phosphoribosyltransferase: SNOUR_06215, pncB1 (SNOUR_25940).
* Nicotinate <=> Nicotinamide. Nicotinamide + H2O <=> Nicotinate + Ammonia (R01268, EC 3.5.1.19). Catalysed by nicotinamidase/pyrazinamidase: pncA (SNOUR_25935).
* Nicotinate D-ribonucleotide <=> Deamino-NAD+. Deamino-NAD+ + H2O <=> AMP + Nicotinate D-ribonucleotide (R03004, EC 3.6.1.22). Catalysed by NAD+ diphosphatase: SNOUR_15555.
* Nicotinate D-ribonucleotide <=> Nicotinate D-ribonucleoside. Nicotinate D-ribonucleotide + H2O <=> Nicotinate D-ribonucleoside + Orthophosphate (R03346, EC 3.1.3.5). Catalysed by 5'-nucleotidase: SNOUR_18300, SNOUR_32615; 5'-nucleotidase: nagD.
* Nicotinate D-ribonucleoside <=> Nicotinate. Nicotinate D-ribonucleoside + Orthophosphate <=> Nicotinate + alpha-D-Ribose 1-phosphate + H+ (R02295, EC 2.4.2.1). Catalysed by purine-nucleoside phosphorylase: punA.
* NAD+ <=> NADP+. ATP + NAD+ <=> ADP + NADP+ (R00104, EC 2.7.1.23). Catalysed by NAD+ kinase: ppnK1 (SNOUR_02180), ppnK2 (SNOUR_31390).
* dGDP <=> dGTP. dGTP + Pyruvate <=> dGDP + Phosphoenolpyruvate (R01858, EC 2.7.1.40). Catalysed by pyruvate kinase: SNOUR_14530, SNOUR_30335.
* dGDP <=> dGMP. ATP + dGMP <=> ADP + dGDP (R02090, EC 2.7.4.8). Catalysed by guanylate kinase: gmk.
* dCDP <=> dCMP. ATP + dCMP <=> ADP + dCDP (R01665, EC 2.7.4.25). Catalysed by CMP/dCMP kinase: cmk.
* Links Enzyme N6-(lipoyl)lysine + 4-Methyl-2-oxopentanoate and [Dihydrolipoyllysine-residue (2-methylpropanoyl)transferase] S-(3-methylbutanoyl)dihydrolipoyllysine. 4-Methyl-2-oxopentanoate + Enzyme N6-(lipoyl)lysine <=> [Dihydrolipoyllysine-residue (2-methylpropanoyl)transferase] S-(3-methylbutanoyl)dihydrolipoyllysine + CO2 (R01702, EC 1.2.4.4). Catalysed by 2-oxoisovalerate dehydrogenase E1 component subunit alpha: SNOUR_21515, SNOUR_21585; 2-oxoisovalerate dehydrogenase E1 component subunit beta: bkdB, pdhB.
* GDP-mannose <=> GDP-D-mannuronate. GDP-mannose + H2O + 2 NAD+ <=> GDP-D-mannuronate + 2 NADH + 2 H+ (R00880, EC 1.1.1.132). Catalysed by GDP-mannose 6-dehydrogenase: algD (SNOUR_37270).
* L-Alanine <=> Pyruvate. L-Alanine + NAD+ + H2O <=> Pyruvate + Ammonia + NADH + H+ (R00396, EC 1.4.1.1). Catalysed by alanine dehydrogenase: SNOUR_31445.
* L-Alanine <=> D-Alanine (R00401, EC 5.1.1.1). Catalysed by alanine racemase: alr (SNOUR_23450).
* Formate <=> CO2. Formate + NAD+ <=> H+ + CO2 + NADH (R00519, EC 1.17.1.9). Catalysed by formate dehydrogenase major subunit: SNOUR_02470; formate dehydrogenase subunit gamma: SNOUR_40200.
* Formyl-CoA + Oxalate <=> Oxalyl-CoA + Formate. Formyl-CoA + Oxalate <=> Formate + Oxalyl-CoA (R07290, EC 2.8.3.16). Catalysed by formyl-CoA transferase: frc (SNOUR_10440).
* L-Citrulline <=> L-Arginine. L-Arginine + H2O <=> L-Citrulline + Ammonia (R00552, EC 3.5.3.6). Catalysed by arginine deiminase: arcA (SNOUR_12125).
* 4-Guanidinobutanamide <=> 4-Guanidinobutanoate. 4-Guanidinobutanamide + H2O <=> 4-Guanidinobutanoate + Ammonia (R03180, EC 3.5.1.4). Catalysed by amidase: amiA2, SNOUR_31815, SNOUR_36665, SNOUR_38720, bam.
* 4-Guanidinobutanoate <=> 4-Aminobutanoate. L-Arginine + 4-Aminobutanoate <=> L-Ornithine + 4-Guanidinobutanoate (R01989, EC 2.1.4.1). Catalysed by glycine amidinotransferase: SNOUR_04235.
* L-Arginine <=> D-Arginine (R00567, EC 5.1.1.10). Catalysed by amino-acid racemase: SNOUR_37935.
* D-Arginine <=> 5-Guanidino-2-oxopentanoate. D-Arginine + H2O + Oxygen <=> 5-Guanidino-2-oxopentanoate + Ammonia + Hydrogen peroxide (R02923, EC 1.4.3.3). Catalysed by D-amino-acid oxidase: SNOUR_08980.
